Cardiolipin Biosynthesis CL(i-13:0/i-21:0/i-22:0/18:2(9Z,11Z)) (SMP0060130, PW061078)

Organism: Homo sapiens
Category: Disease

Summary:
Cardiolipin (CL) is an important component of the inner mitochondrial membrane where it constitutes about 20% of the total lipid composition. It is essential for the optimal function of numerous enzymes that are involved in mitochondrial energy metabolism. (Wikipedia) Cardiolipin biosynthesis occurs mainly in the mitochondria, but there also exists an alternative synthesis route for CDP-diacylglycerol that takes place in the endoplasmic reticulum. This second route may supplement this pathway. All membrane-localized enzymes are coloured dark green in the image. First, dihydroxyacetone phosphate (or glycerone phosphate) from glycolysis is used by the cytosolic enzyme glycerol-3-phosphate dehydrogenase [NAD(+)] to synthesize sn-glycerol 3-phosphate. Second, the mitochondrial outer membrane enzyme glycerol-3-phosphate acyltransferase esterifies an acyl-group to the sn-1 position of sn-glycerol 3-phosphate to form 1-acyl-sn-glycerol 3-phosphate (lysophosphatidic acid or LPA). Third, the enzyme 1-acyl-sn-glycerol-3-phosphate acyltransferase converts LPA into phosphatidic acid (PA or 1,2-diacyl-sn-glycerol 3-phosphate) by esterifying an acyl-group to the sn-2 position of the glycerol backbone. PA is then transferred to the inner mitochondrial membrane to continue cardiolipin synthesis. Fourth, magnesium-dependent phosphatidate cytidylyltransferase catalyzes the conversion of PA into CDP-diacylglycerol. Fifth, CDP-diacylglycerol--glycerol-3-phosphate 3-phosphatidyltransferase synthesizes phosphatidylglycerophosphate (PGP). Sixth, phosphatidylglycerophosphatase and protein-tyrosine phosphatase dephosphorylates PGP to form phosphatidylglycerol (PG). Last, cardiolipin synthase catalyzes the synthesis of cardiolipin by transferring a phosphatidyl group from a second CDP-diacylglycerol to PG. It requires a divalent metal cation cofactor. Newly synthesized cardiolipins undergo remodeling, a process carried out by the enzyme tafazzin. A mutated tafazzin gene disrupts this post-synthetic remodeling and causes Barth syndrome (BTHS), an X-linked human disease (PMID: 16973164). BTHS patients seem to lack acyl specificity and consequently, many potential cardiolipin species can exist (PMID: 16226238).

Proteins:
Phosphatidate cytidylyltransferase 2 (CDS2, O95674); Cardiolipin synthase (CRLS1, Q9UJA2); CDP-diacylglycerol--glycerol-3-phosphate 3-phosphatidyltransferase, mitochondrial (PGS1, Q32NB8); Glycerol-3-phosphate acyltransferase 1, mitochondrial (GPAM, Q9HCL2); Glycerol-3-phosphate dehydrogenase [NAD(+)], cytoplasmic (GPD1, P21695); Phosphatidylglycerophosphatase and protein-tyrosine phosphatase 1 (PTPMT1, Q8WUK0); 1-acyl-sn-glycerol-3-phosphate acyltransferase epsilon (AGPAT5, Q9NUQ2)

Metabolites:
CDP-DG(i-13:0/i-21:0); CDP-DG(i-22:0/18:2(9Z,11Z)); CL(i-13:0/i-21:0/i-22:0/18:2(9Z,11Z)); Coenzyme A; Cytidine monophosphate; Cytidine triphosphate; Dihydroxyacetone phosphate; Glycerol 3-phosphate; Hydrogen Ion; Isoheneicosanoyl-CoA; Isotridecanoyl-CoA; LPA(i-13:0/0:0); NAD; NADH; PA(i-13:0/i-21:0); PG(i-13:0/i-21:0); PGP(i-13:0/i-21:0); Phosphate; Pyrophosphate; Water

Reactions and transport:
1. NADH + Dihydroxyacetone phosphate + Hydrogen Ion => NAD + Glycerol 3-phosphate; catalysed by Glycerol-3-phosphate dehydrogenase [NAD(+)], cytoplasmic (GPD1)
2. Isotridecanoyl-CoA + Glycerol 3-phosphate => Coenzyme A + LPA(i-13:0/0:0); catalysed by Glycerol-3-phosphate acyltransferase 1, mitochondrial (GPAM)
3. LPA(i-13:0/0:0) + Isoheneicosanoyl-CoA => Coenzyme A + PA(i-13:0/i-21:0); catalysed by 1-acyl-sn-glycerol-3-phosphate acyltransferase epsilon (AGPAT5)
4. Cytidine triphosphate + PA(i-13:0/i-21:0) => CDP-DG(i-13:0/i-21:0) + Pyrophosphate; catalysed by Phosphatidate cytidylyltransferase 2 (CDS2); EC 2.7.7.41
5. CDP-DG(i-13:0/i-21:0) + Glycerol 3-phosphate => Cytidine monophosphate + PGP(i-13:0/i-21:0); catalysed by CDP-diacylglycerol--glycerol-3-phosphate 3-phosphatidyltransferase, mitochondrial (PGS1); EC 2.7.8.5
6. PGP(i-13:0/i-21:0) + Water => PG(i-13:0/i-21:0) + Phosphate; catalysed by Phosphatidylglycerophosphatase and protein-tyrosine phosphatase 1 (PTPMT1)
7. CDP-DG(i-22:0/18:2(9Z,11Z)) + PG(i-13:0/i-21:0) => Cytidine monophosphate + CL(i-13:0/i-21:0/i-22:0/18:2(9Z,11Z)); catalysed by Cardiolipin synthase (CRLS1)

Linked pathways:
Glycolysis via Dihydroxyacetone phosphate

References:
PMID 16678169, PMID 21173190, PMID 22409430, PMID 18238778, PMID 16460752, PMID 24549054, PMID 7772607, PMID 14702039, PMID 17974005